Cardiolipin Biosynthesis CL(16:0/18:0/18:0/16:0) (SMP0092583, PW093604)

Organism: Rattus norvegicus
Category: Metabolic

Summary:
Cardiolipin (CL) is an important component of the inner mitochondrial membrane where it constitutes about 20% of the total lipid composition. It is essential for the optimal function of numerous enzymes that are involved in mitochondrial energy metabolism (Wikipedia). Cardiolipin biosynthesis occurs mainly in the mitochondria, but there also exists an alternative synthesis route for CDP-diacylglycerol that takes place in the endoplasmic reticulum. This second route may supplement this pathway. All membrane-localized enzymes are coloured dark green in the image. First, dihydroxyacetone phosphate (or glycerone phosphate) from glycolysis is used by the cytosolic enzyme glycerol-3-phosphate dehydrogenase [NAD(+)] to synthesize sn-glycerol 3-phosphate. Second, the mitochondrial outer membrane enzyme glycerol-3-phosphate acyltransferase esterifies an acyl-group to the sn-1 position of sn-glycerol 3-phosphate to form 1-acyl-sn-glycerol 3-phosphate (lysophosphatidic acid or LPA). Third, the enzyme 1-acyl-sn-glycerol-3-phosphate acyltransferase converts LPA into phosphatidic acid (PA or 1,2-diacyl-sn-glycerol 3-phosphate) by esterifying an acyl-group to the sn-2 position of the glycerol backbone. PA is then transferred to the inner mitochondrial membrane to continue cardiolipin synthesis. Fourth, magnesium-dependent phosphatidate cytidylyltransferase catalyzes the conversion of PA into CDP-diacylglycerol. Fifth, CDP-diacylglycerol--glycerol-3-phosphate 3-phosphatidyltransferase synthesizes phosphatidylglycerophosphate (PGP). Sixth, phosphatidylglycerophosphatase and protein-tyrosine phosphatase dephosphorylates PGP to form phosphatidylglycerol (PG). Last, cardiolipin synthase catalyzes the synthesis of cardiolipin by transferring a phosphatidyl group from a second CDP-diacylglycerol to PG. It requires a divalent metal cation cofactor.

Proteins:
Phosphatidate cytidylyltransferase (Cds2, G3V8W2); Phosphatidylglycerophosphatase and protein-tyrosine phosphatase 1 (Ptpmt1, G3V7B6); CDP-diacylglycerol--glycerol-3-phosphate 3-phosphatidyltransferase (Pgs1, D4A5W8); Cardiolipin synthase (CMP-forming) (Crls1, Q5U2V5); Glycerol-3-phosphate dehydrogenase [NAD(+)] (Gpd1l, D3ZAP9); Glycerol-3-phosphate acyltransferase 2, mitochondrial (Gpat2, D3ZI76); 1-acylglycerol-3-phosphate O-acyltransferase 1

Metabolites:
CDP-DG(16:0/18:0); CDP-DG(18:0/16:0); CL(16:0/18:0/18:0/16:0); Coenzyme A; Cytidine monophosphate; Cytidine triphosphate; Dihydroxyacetone phosphate; Glycerol 3-phosphate; Hydrogen Ion; LPA(16:0/0:0); NAD; NADH; PA(16:0/18:0); PG(16:0/18:0); PGP(16:0/18:0); Palmityl-CoA; Phosphate; Pyrophosphate; Stearoyl-CoA; Water

Steps:
1. NADH + Dihydroxyacetone phosphate + Hydrogen Ion => NAD + Glycerol 3-phosphate; catalyst: Glycerol-3-phosphate dehydrogenase [NAD(+)], cytoplasmic (Gpd1l)
2. Palmityl-CoA + Glycerol 3-phosphate => Coenzyme A + LPA(16:0/0:0); catalyst: Glycerol-3-phosphate acyltransferase 2, mitochondrial (Gpat2)
3. Stearoyl-CoA + LPA(16:0/0:0) => Coenzyme A + PA(16:0/18:0); catalyst: 1-acylglycerol-3-phosphate O-acyltransferase 1
4. Transport: PA(16:0/18:0) [Mitochondrial Outer Membrane] => PA(16:0/18:0) [Mitochondrial Inner Membrane]
5. Cytidine triphosphate + PA(16:0/18:0) => CDP-DG(16:0/18:0) + Pyrophosphate; catalyst: Phosphatidate cytidylyltransferase (Cds2); EC 2.7.7.41
6. CDP-DG(16:0/18:0) + Glycerol 3-phosphate => Cytidine monophosphate + PGP(16:0/18:0); catalyst: CDP-diacylglycerol--glycerol-3-phosphate 3-phosphatidyltransferase (Pgs1); EC 2.7.8.5
7. Water + PGP(16:0/18:0) => PG(16:0/18:0) + Phosphate; catalyst: Phosphatidylglycerophosphatase and protein-tyrosine phosphatase 1 (Ptpmt1)
8. PG(16:0/18:0) + CDP-DG(18:0/16:0) => Cytidine monophosphate + CL(16:0/18:0/18:0/16:0); catalyst: Cardiolipin synthase (CMP-forming) (Crls1)

Linked pathways:
Glycolysis via Dihydroxyacetone phosphate